A KEGG organism pathway
Organism: Varibaculum cambriense (Prokaryotes > Bacteria > Actinomycetota > Varibaculum)
Projected from a reference pathway through KEGG orthologs, so not all of it need apply to this organism.

[Reaction sequence 1]
1. ADP => dADP. dADP + Thioredoxin disulfide + H2O <=> Thioredoxin + ADP (R02017, EC 1.17.4.1). Catalysed by ribonucleoside-diphosphate reductase beta chain: nrdF (CYK25_001590).
2. dADP <=> dATP. ATP + dADP <=> ADP + dATP (R01137, EC 2.7.4.6). Catalysed by nucleoside-diphosphate kinase: ndk (CYK25_002750).
3. New starting compound: GDP => dGDP. dGDP + Thioredoxin disulfide + H2O <=> GDP + Thioredoxin (R02019, EC 1.17.4.1). Catalysed by ribonucleoside-diphosphate reductase beta chain: nrdF.
4. dGDP <=> dGTP. ATP + dGDP <=> ADP + dGTP (R01857, EC 2.7.4.6). Catalysed by nucleoside-diphosphate kinase: ndk.
5. New starting compound: CDP => dCDP. dCDP + Thioredoxin disulfide + H2O <=> Thioredoxin + CDP (R02024, EC 1.17.4.1). Catalysed by ribonucleoside-diphosphate reductase beta chain: nrdF.
6. dCDP <=> dCTP. ATP + dCDP <=> ADP + dCTP (R02326, EC 2.7.4.6). Catalysed by nucleoside-diphosphate kinase: ndk.
7. New starting compound: UDP <=> dUDP. dUDP + Thioredoxin disulfide + H2O <=> Thioredoxin + UDP (R02018, EC 1.17.4.1). Catalysed by ribonucleoside-diphosphate reductase beta chain: nrdF.
8. dUDP <=> dUTP. ATP + dUDP <=> ADP + dUTP (R02331, EC 2.7.4.6). Catalysed by nucleoside-diphosphate kinase: ndk.

[Reaction sequence 2 (genes listed for only part of it)]
1. UDP <=> dUDP. Reaction R02018 (nrdF), as in step 7 of reaction sequence 1.
2. dUDP <=> dUTP. Reaction R02331 (ndk), as in step 8 of reaction sequence 1.
3. dUTP => dUMP. Reaction R02100. No gene is listed for this step.
4. dUMP => dTMP. dUMP + 5,10-Methylenetetrahydrofolate <=> Dihydrofolate + dTMP (R02101, EC 2.1.1.45). Catalysed by thymidylate synthase: CYK25_006735.
5. dTMP => dTDP. ATP + dTMP <=> ADP + dTDP (R02094, EC 2.7.4.9). Catalysed by dTMP kinase: tmk (CYK25_000130).
6. dTDP <=> dTTP. ATP + dTDP <=> ADP + dTTP (R02093, EC 2.7.4.6). Catalysed by nucleoside-diphosphate kinase: ndk.

[Reaction sequence 3 (genes listed for only part of it)]
1. IMP => Xanthosine 5'-phosphate. Reaction R01130. No gene is listed for this step.
2. Xanthosine 5'-phosphate => GMP. ATP + Xanthosine 5'-phosphate + Ammonia <=> AMP + Diphosphate + GMP (R01230, EC 6.3.5.2). Catalysed by GMP synthase (glutamine-hydrolysing): guaA (CYK25_005185), CYK25_009410. Alternatively: ATP + Xanthosine 5'-phosphate + L-Glutamine + H2O <=> AMP + Diphosphate + GMP + L-Glutamate (R01231, EC 6.3.5.2). Catalysed by GMP synthase (glutamine-hydrolysing): guaA, CYK25_009410.
3. GMP <=> GDP. ATP + GMP <=> ADP + GDP (R00332, EC 2.7.4.8). Catalysed by guanylate kinase: gmk (CYK25_004800).
4. GDP <=> GTP. ATP + GDP <=> ADP + GTP (R00330, EC 2.7.4.6). Catalysed by nucleoside-diphosphate kinase: ndk.

[Reaction sequence 4 (genes listed for only part of it)]
1. AMP => IMP. Reaction R00181. No gene is listed for this step.
2. IMP => Inosine. IMP + H2O <=> Inosine + Orthophosphate (R01126, EC 3.1.3.5). Catalysed by 5'-nucleotidase: CYK25_003475.
3. From the substrate of step 1: AMP => Adenosine. AMP + H2O <=> Adenosine + Orthophosphate (R00183, EC 3.1.3.5). Catalysed by 5'-nucleotidase: CYK25_003475.
4. Adenosine => Inosine. Adenosine + H2O <=> Inosine + Ammonia (R01560, EC 3.5.4.4). Catalysed by purine-nucleoside/S-methyl-5'-thioadenosine phosphorylase / adenosine deaminase: pgeF (CYK25_002385).
5. Inosine <=> Hypoxanthine. Inosine + Orthophosphate <=> Hypoxanthine + alpha-D-Ribose 1-phosphate (R01863, EC 2.4.2.1). Catalysed by purine-nucleoside/S-methyl-5'-thioadenosine phosphorylase / adenosine deaminase: pgeF.
6. Hypoxanthine => Xanthine. Reaction R01768 or R01769. No gene is listed for this step.
7. Xanthine => Urate. Reaction R02103 or R02107. No gene is listed for this step.

[Reaction sequence 5 (genes listed for only part of it)]
1. IMP => N6-(1,2-Dicarboxyethyl)-AMP. Reaction R01135. No gene is listed for this step.
2. N6-(1,2-Dicarboxyethyl)-AMP => AMP. N6-(1,2-Dicarboxyethyl)-AMP <=> Fumarate + AMP (R01083, EC 4.3.2.2). Catalysed by adenylosuccinate lyase: purB (CYK25_010930).
3. AMP <=> ADP. ATP + AMP <=> 2 ADP (R00127, EC 2.7.4.3). Catalysed by adenylate kinase: CYK25_009825.
4. ADP <=> ATP. ATP + NDP <=> ADP + Nucleoside triphosphate (R00331, EC 2.7.4.6). Catalysed by nucleoside-diphosphate kinase: ndk.

[Reaction sequence 6 (genes listed for only part of it)]
1. UMP <=> UDP. ATP + UMP <=> ADP + UDP (R00158, EC 2.7.4.22). Catalysed by uridylate kinase: pyrH (CYK25_002895).
2. UDP <=> UTP. ATP + UDP <=> ADP + UTP (R00156, EC 2.7.4.6). Catalysed by nucleoside-diphosphate kinase: ndk.
3. UTP => CTP. Reaction R00571 or R00573. No gene is listed for this step.
4. CTP <=> CDP. ATP + CDP <=> ADP + CTP (R00570, EC 2.7.4.6). Catalysed by nucleoside-diphosphate kinase: ndk.

[Reaction sequence 7 (genes listed for only part of it)]
1. GMP => Guanosine. GMP + H2O <=> Guanosine + Orthophosphate (R01227, EC 3.1.3.5). Catalysed by 5'-nucleotidase: CYK25_003475.
2. Guanosine <=> Guanine. Guanosine + Orthophosphate <=> Guanine + alpha-D-Ribose 1-phosphate (R02147, EC 2.4.2.1). Catalysed by purine-nucleoside/S-methyl-5'-thioadenosine phosphorylase / adenosine deaminase: pgeF.
3. Guanine => Xanthine. Reaction R01676. No gene is listed for this step.
4. Xanthine => Urate. Reaction R02103 or R02107. No gene is listed for this step.

[Further reactions]
  Adenine <=> AMP. AMP + Diphosphate <=> Adenine + 5-Phospho-alpha-D-ribose 1-diphosphate (R00190, EC 2.4.2.7). Catalysed by adenine phosphoribosyltransferase: CYK25_004365.
  Hypoxanthine => IMP. IMP + Diphosphate <=> Hypoxanthine + 5-Phospho-alpha-D-ribose 1-diphosphate (R01132, EC 2.4.2.8). Catalysed by hypoxanthine phosphoribosyltransferase: hpt (CYK25_000685).
  GMP => IMP. IMP + Ammonia + NADP+ <=> GMP + NADPH + H+ (R01134, EC 1.7.1.7). Catalysed by GMP reductase: CYK25_001610.
  dGMP => Deoxyguanosine. dGMP + H2O <=> Deoxyguanosine + Orthophosphate (R01968, EC 3.1.3.5). Catalysed by 5'-nucleotidase: CYK25_003475.
  Guanine => GMP. GMP + Diphosphate <=> Guanine + 5-Phospho-alpha-D-ribose 1-diphosphate (R01229, EC 2.4.2.8). Catalysed by hypoxanthine phosphoribosyltransferase: hpt.
  dGMP <=> dGDP. ATP + dGMP <=> ADP + dGDP (R02090, EC 2.7.4.8). Catalysed by guanylate kinase: gmk.
  Uracil => UMP. UMP + Diphosphate <=> Uracil + 5-Phospho-alpha-D-ribose 1-diphosphate (R00966, EC 2.4.2.9). Catalysed by uracil phosphoribosyltransferase: upp (CYK25_009465).
  UMP => Uridine. UMP + H2O <=> Uridine + Orthophosphate (R00963, EC 3.1.3.5). Catalysed by 5'-nucleotidase: CYK25_003475.
  Uridine => Uracil. Uridine + H2O <=> Uracil + D-Ribose (R01080, EC 3.2.2.3). Catalysed by inosine/uridine nucleosidase: CYK25_001735.
  CMP => Cytidine. CMP + H2O <=> Cytidine + Orthophosphate (R00511, EC 3.1.3.5). Catalysed by 5'-nucleotidase: CYK25_003475.
  CMP <=> CDP. ATP + CMP <=> ADP + CDP (R00512, EC 2.7.4.25). Catalysed by CMP/dCMP kinase: cmk (CYK25_004210).
  dUMP => dUDP. ATP + dUMP <=> ADP + dUDP (R02098, EC 2.7.4.9). Catalysed by dTMP kinase: tmk.
  dUMP => Deoxyuridine. dUMP + H2O <=> Deoxyuridine + Orthophosphate (R02102, EC 3.1.3.5). Catalysed by 5'-nucleotidase: CYK25_003475.
  dCMP => Deoxycytidine. dCMP + H2O <=> Deoxycytidine + Orthophosphate (R01664, EC 3.1.3.5). Catalysed by 5'-nucleotidase: CYK25_003475.
  dCMP <=> dCDP. ATP + dCMP <=> ADP + dCDP (R01665, EC 2.7.4.25). Catalysed by CMP/dCMP kinase: cmk.
  dTMP => Thymidine. dTMP + H2O <=> Thymidine + Orthophosphate (R01569, EC 3.1.3.5). Catalysed by 5'-nucleotidase: CYK25_003475.
  dTTP => dTMP. dTTP + H2O <=> dTMP + Diphosphate (R11323, EC 3.6.1.-). Catalysed by nucleoside triphosphate pyrophosphatase: CYK25_002520.
  Inosine => Hypoxanthine. Inosine + H2O <=> Hypoxanthine + D-Ribose (R01770, EC 3.2.2.2). Catalysed by inosine/uridine nucleosidase: CYK25_001735.
  Adenosine <=> Adenine. Adenosine + Orthophosphate <=> Adenine + alpha-D-Ribose 1-phosphate (R01561, EC 2.4.2.1). Catalysed by purine-nucleoside/S-methyl-5'-thioadenosine phosphorylase / adenosine deaminase: pgeF.
  Xanthine => Xanthosine 5'-phosphate. Xanthosine 5'-phosphate + Diphosphate <=> Xanthine + 5-Phospho-alpha-D-ribose 1-diphosphate (R02142, EC 2.4.2.8). Catalysed by hypoxanthine phosphoribosyltransferase: hpt.
  Xanthosine 5'-phosphate => Xanthosine. Xanthosine 5'-phosphate + H2O <=> Xanthosine + Orthophosphate (R02719, EC 3.1.3.5). Catalysed by 5'-nucleotidase: CYK25_003475.
  ATP => dATP. ATP + Formate <=> dATP + CO2 + H2O (R11634, EC 1.1.98.6). Catalysed by ribonucleoside-triphosphate reductase (formate): CYK25_010875.
  GTP => dGTP. GTP + Formate <=> dGTP + CO2 + H2O (R11633, EC 1.1.98.6). Catalysed by ribonucleoside-triphosphate reductase (formate): CYK25_010875.
  UTP => UMP. UTP + H2O <=> UMP + Diphosphate (R00662, EC 3.6.1.-). Catalysed by nucleoside triphosphate pyrophosphatase: CYK25_002520.
  UTP => dUTP. UTP + Formate <=> dUTP + CO2 + H2O (R11635, EC 1.1.98.6). Catalysed by ribonucleoside-triphosphate reductase (formate): CYK25_010875.
  CTP => CMP. CTP + H2O <=> CMP + Diphosphate (R00515, EC 3.6.1.-). Catalysed by nucleoside triphosphate pyrophosphatase: CYK25_002520.
  CTP => dCTP. CTP + Formate <=> dCTP + CO2 + H2O (R11636, EC 1.1.98.6). Catalysed by ribonucleoside-triphosphate reductase (formate): CYK25_010875.
  XTP => Xanthosine 5'-phosphate. XTP + H2O <=> Xanthosine 5'-phosphate + Diphosphate (R02720, EC 3.6.1.66). Catalysed by XTP/dITP diphosphohydrolase: rdgB (CYK25_005670).
  dIDP <=> dITP. ATP + dIDP <=> ADP + dITP (R03530, EC 2.7.4.6). Catalysed by nucleoside-diphosphate kinase: ndk.
  dITP => 2'-Deoxyinosine 5'-phosphate. dITP + H2O <=> 2'-Deoxyinosine 5'-phosphate + Diphosphate (R03531, EC 3.6.1.66). Catalysed by XTP/dITP diphosphohydrolase: rdgB.
  2'-Deoxyinosine 5'-phosphate => Deoxyinosine. 2'-Deoxyinosine 5'-phosphate + H2O <=> Deoxyinosine + Orthophosphate (R12958, EC 3.1.3.5). Catalysed by 5'-nucleotidase: CYK25_003475.
  IDP <=> ITP. ATP + IDP <=> ADP + ITP (R00722, EC 2.7.4.6). Catalysed by nucleoside-diphosphate kinase: ndk.
  dAMP <=> dADP. ATP + dAMP <=> ADP + dADP (R01547, EC 2.7.4.3). Catalysed by adenylate kinase: CYK25_009825.
  dAMP => Deoxyadenosine. dAMP + H2O <=> Deoxyadenosine + Orthophosphate (R02088, EC 3.1.3.5). Catalysed by 5'-nucleotidase: CYK25_003475.

Name of this pathway: Nucleotide metabolism - Varibaculum cambriense
KEGG pathway vcb01232
Class: Pathway map
